Sphingolipid metabolism in Saccharomyces cerevisiae S288C
Subsystem of The Consensus Genome-Scale Metabolic Model of Yeast (SandraCastilloPriego/CarveFungi), a genome-scale metabolic model of Saccharomyces cerevisiae S288C. It holds 88 reactions and 21 genes.

- H2O + mannosylinositol phosphorylceramide A (C24) -> ceramide-1 (C24) + mannose-1D-myo-inositol 1-phosphate in the endoplasmic reticulum. IPS phospholipase C (EC 3.1.4.-), encoded by ISC1. PMID 11006294, 18296751.
- ceramide-1 (C24) + H+ + NADPH + oxygen -> ceramide-2 (C24) + H2O + NADP(+) in the endoplasmic reticulum. ceramide-1 hydroxylase (24C) (EC 1.-.-.-), encoded by SUR2. PMID 18296751, 9368039.
- ceramide-2 (C24) + H+ + NADPH + oxygen -> ceramide-3 (C24) + H2O + NADP(+) in the endoplasmic reticulum. ceramide-3 synthase (24C) (EC 1.-.-.-), encoded by SCS7. PMID 18296751, 9368039.
- ceramide-3 (C24) + H+ + NADPH + oxygen -> ceramide-4 (C24) + H2O + NADP(+) in the endoplasmic reticulum. ceramide-4 synthase (24C) (EC 1.-.-.-), encoded by SCS7. PMID 18296751, 9368039.
- ceramide-2 (C24) + H2O -> lignoceric acid + phytosphingosine in the endoplasmic reticulum. dihydroceramidase (EC 3.5.1.-), encoded by YDC1. PMID 10900202, 18296751. model.S(611,299) curated (PR #222)
- lignoceric acid + sphinganine <-> ceramide-1 (C24) + H2O in the endoplasmic reticulum. dihydroceramidase (EC 3.5.1.-), encoded by YDC1. PMID 10900202, 18296751. model.S(611,297) curated (PR #222)
- ceramide-1 (C24) + H+ + NADPH + oxygen -> ceramide-2' (C24) + H2O + NADP(+) in the endoplasmic reticulum. ceramide-1 hydroxylase (24C) (EC 1.-.-.-), encoded by SCS7. PMID 18296751, 9368039.
- lignoceric acid + phytosphingosine -> ceramide-2 (C24) + H2O in the endoplasmic reticulum. phytoceramidase (EC 3.5.1.-), encoded by YPC1. PMID 10702247, 18296751. model.S(611,708) curated (PR #222)
- phytosphingosine + tetracosanoyl-CoA -> ceramide-2 (C24) + coenzyme A + H+ in the endoplasmic reticulum. ceramide-2 synthase (24C) (EC 2.3.1.24), encoded by LAC1 and LAG1 and LIP1. PMID 11387200, 15692566, 18296751.
- hexacosanoyl-CoA + phytosphingosine -> ceramide-2 (C26) + coenzyme A + H+ in the endoplasmic reticulum. ceramide-2 synthase (26C) (EC 2.3.1.24), encoded by LAC1 and LAG1 and LIP1. PMID 11387200, 15692566, 18296751. MetaNetX ID curated (PR #220) | alternative MetaNetX ID MNXR110323 (PR #220)
- ceramide-2 (C26) + H+ + NADPH + oxygen -> ceramide-3 (C26) + H2O + NADP(+) in the endoplasmic reticulum. ceramide-3 synthase (26C) (EC 1.-.-.-), encoded by SCS7. PMID 18296751, 9368039.
- ceramide-3 (C26) + H+ + NADPH + oxygen -> ceramide-4 (C26) + H2O + NADP(+) in the endoplasmic reticulum. ceramide-4 synthase (26C) (EC 1.-.-.-), encoded by SCS7. PMID 18296751, 9368039.
- ceramide-2 (C26) + H2O -> cerotic acid + phytosphingosine in the endoplasmic reticulum. dihydroceramidase (EC 3.5.1.-), encoded by YDC1. PMID 10900202, 18296751. model.S(611,300) curated (PR #222)
- cerotic acid + sphinganine <-> ceramide-1 (C26) + H2O in the endoplasmic reticulum. dihydroceramidase (EC 3.5.1.-), encoded by YDC1. PMID 10900202, 18296751. model.S(611,298) curated (PR #222)
- ceramide-1 (C26) + H+ + NADPH + oxygen -> ceramide-2 (C26) + H2O + NADP(+) in the endoplasmic reticulum. ceramide-1 hydroxylase (26C) (EC 1.-.-.-), encoded by SUR2. PMID 18296751, 9368039.
- ceramide-1 (C26) + H+ + NADPH + oxygen -> ceramide-2' (C26) + H2O + NADP(+) in the endoplasmic reticulum. ceramide-1 hydroxylase (26C) (EC 1.-.-.-), encoded by SCS7. PMID 18296751, 9368039.
- ATP + phytosphingosine -> ADP + H+ + phytosphingosine 1-phosphate in the endoplasmic reticulum. sphingolipid long chain base kinase (phytosphingosine) (EC 2.7.1.91), encoded by LCB5 or LCB4. PMID 18296751, 9677363.
- phytosphingosine 1-phosphate -> 2-hydroxyhexadecanal + O-phosphoethanolamine in the endoplasmic reticulum. Phytosphingosine phosphate lyase (EC 4.1.2.27), encoded by DPL1. PMID 18296751, 9334171.
- H2O + phytosphingosine 1-phosphate -> phosphate + phytosphingosine in the endoplasmic reticulum. sphingoid base-phosphate phosphatase (phytosphingosine 1-phosphate) (EC 3.1.3.-), encoded by LCB3 or YSR3. PMID 18296751, 9353337, 9419344.
- H2O + mannosylinositol phosphorylceramide A (C26) -> ceramide-1 (C26) + mannose-1D-myo-inositol 1-phosphate in the endoplasmic reticulum. IPS phospholipase C (EC 3.1.4.-), encoded by ISC1. PMID 11006294, 18296751.
- H2O + mannosylinositol phosphorylceramide B' (C24) -> ceramide-2' (C24) + mannose-1D-myo-inositol 1-phosphate in the endoplasmic reticulum. IPS phospholipase C (EC 3.1.4.-), encoded by ISC1. PMID 11006294, 18296751.
- H2O + mannosylinositol phosphorylceramide B' (C26) -> ceramide-2' (C26) + mannose-1D-myo-inositol 1-phosphate in the endoplasmic reticulum. IPS phospholipase C (EC 3.1.4.-), encoded by ISC1. PMID 11006294, 18296751.
- H2O + mannosylinositol phosphorylceramide B (C24) -> ceramide-2 (C24) + mannose-1D-myo-inositol 1-phosphate in the endoplasmic reticulum. IPS phospholipase C (EC 3.1.4.-), encoded by ISC1. PMID 11006294, 18296751.
- H2O + mannosylinositol phosphorylceramide B (C26) -> ceramide-2 (C26) + mannose-1D-myo-inositol 1-phosphate in the endoplasmic reticulum. IPS phospholipase C (EC 3.1.4.-), encoded by ISC1. PMID 11006294, 18296751.
- H2O + mannosylinositol phosphorylceramide C (C24) -> ceramide-3 (C24) + mannose-1D-myo-inositol 1-phosphate in the endoplasmic reticulum. IPS phospholipase C (EC 3.1.4.-), encoded by ISC1. PMID 11006294, 18296751.
- H2O + mannosylinositol phosphorylceramide C (C26) -> ceramide-3 (C26) + mannose-1D-myo-inositol 1-phosphate in the endoplasmic reticulum. IPS phospholipase C (EC 3.1.4.-), encoded by ISC1. PMID 11006294, 18296751.
- H2O + mannosylinositol phosphorylceramide D (C24) -> ceramide-4 (C24) + mannose-1D-myo-inositol 1-phosphate in the endoplasmic reticulum. IPS phospholipase C (EC 3.1.4.-), encoded by ISC1. PMID 11006294, 18296751.
- H2O + mannosylinositol phosphorylceramide D (C26) -> ceramide-4 (C26) + mannose-1D-myo-inositol 1-phosphate in the endoplasmic reticulum. IPS phospholipase C (EC 3.1.4.-), encoded by ISC1. PMID 11006294, 18296751.
- H2O + inositol phosphomannosylinositol phosphoceramide A (C24) -> ceramide-1 (C24) + mannose-(1D-myo-inositol 1-phosphate)2 in the endoplasmic reticulum. IPS phospholipase C (EC 3.1.4.-), encoded by ISC1. PMID 11006294, 18296751.
- H2O + inositol phosphomannosylinositol phosphoceramide A (C26) -> ceramide-1 (C26) + mannose-(1D-myo-inositol 1-phosphate)2 in the endoplasmic reticulum. IPS phospholipase C (EC 3.1.4.-), encoded by ISC1. PMID 11006294, 18296751.
- H2O + inositol phosphomannosylinositol phosphoceramide B' (C24) -> ceramide-2' (C24) + mannose-(1D-myo-inositol 1-phosphate)2 in the endoplasmic reticulum. IPS phospholipase C (EC 3.1.4.-), encoded by ISC1. PMID 11006294, 18296751.
- H2O + inositol phosphomannosylinositol phosphoceramide B' (C26) -> ceramide-2' (C26) + mannose-(1D-myo-inositol 1-phosphate)2 in the endoplasmic reticulum. IPS phospholipase C (EC 3.1.4.-), encoded by ISC1. PMID 11006294, 18296751.
- H2O + inositol phosphomannosylinositol phosphoceramide B (C24) -> ceramide-2 (C24) + mannose-(1D-myo-inositol 1-phosphate)2 in the endoplasmic reticulum. IPS phospholipase C (EC 3.1.4.-), encoded by ISC1. PMID 11006294, 18296751.
- H2O + inositol phosphomannosylinositol phosphoceramide B (C26) -> ceramide-2 (C26) + mannose-(1D-myo-inositol 1-phosphate)2 in the endoplasmic reticulum. IPS phospholipase C (EC 3.1.4.-), encoded by ISC1. PMID 11006294, 18296751.
- H2O + inositol phosphomannosylinositol phosphoceramide C (C24) -> ceramide-3 (C24) + mannose-(1D-myo-inositol 1-phosphate)2 in the endoplasmic reticulum. IPS phospholipase C (EC 3.1.4.-), encoded by ISC1. PMID 11006294, 18296751.
- H2O + inositol phosphomannosylinositol phosphoceramide C (C26) -> ceramide-3 (C26) + mannose-(1D-myo-inositol 1-phosphate)2 in the endoplasmic reticulum. IPS phospholipase C (EC 3.1.4.-), encoded by ISC1. PMID 11006294, 18296751.
- H2O + inositol phosphomannosylinositol phosphoceramide D (C24) -> ceramide-4 (C24) + mannose-(1D-myo-inositol 1-phosphate)2 in the endoplasmic reticulum. IPS phospholipase C (EC 3.1.4.-), encoded by ISC1. PMID 11006294, 18296751.
- H2O + inositol phosphomannosylinositol phosphoceramide D (C26) -> ceramide-4 (C26) + mannose-(1D-myo-inositol 1-phosphate)2 in the endoplasmic reticulum. IPS phospholipase C (EC 3.1.4.-), encoded by ISC1. PMID 11006294, 18296751.
- H2O + inositol-P-ceramide A (C24) -> 1D-myo-inositol 3-phosphate + ceramide-1 (C24) + 2 H+ in the mitochondrion. IPS phospholipase C (EC 3.1.4.-), encoded by ISC1. PMID 17880915, 18296751. model.S(606,481) curated (PR #222)
- H2O + inositol-P-ceramide A (C26) -> 1D-myo-inositol 3-phosphate + ceramide-1 (C26) + 2 H+ in the mitochondrion. IPS phospholipase C (EC 3.1.4.-), encoded by ISC1. PMID 17880915, 18296751. model.S(606,482) curated (PR #222)
- H2O + inositol-P-ceramide B' (C24) -> 1D-myo-inositol 3-phosphate + ceramide-2' (C24) + 2 H+ in the mitochondrion. IPS phospholipase C (EC 3.1.4.-), encoded by ISC1. PMID 17880915, 18296751. model.S(606,483) curated (PR #222)
- H2O + inositol-P-ceramide B' (C26) -> 1D-myo-inositol 3-phosphate + ceramide-2' (C26) + 2 H+ in the mitochondrion. IPS phospholipase C (EC 3.1.4.-), encoded by ISC1. PMID 17880915, 18296751. model.S(606,484) curated (PR #222)
- H2O + inositol-P-ceramide B (C24) -> 1D-myo-inositol 3-phosphate + ceramide-2 (C24) + 2 H+ in the mitochondrion. IPS phospholipase C (EC 3.1.4.-), encoded by ISC1. PMID 17880915, 18296751. model.S(606,485) curated (PR #222)
- H2O + inositol-P-ceramide B (C26) -> 1D-myo-inositol 3-phosphate + ceramide-2 (C26) + 2 H+ in the mitochondrion. IPS phospholipase C (EC 3.1.4.-), encoded by ISC1. PMID 17880915, 18296751. model.S(606,486) curated (PR #222)
- H2O + inositol-P-ceramide C (C24) -> 1D-myo-inositol 3-phosphate + ceramide-3 (C24) + 2 H+ in the mitochondrion. IPS phospholipase C (EC 3.1.4.-), encoded by ISC1. PMID 17880915, 18296751. model.S(606,487) curated (PR #222)
- H2O + inositol-P-ceramide C (C26) -> 1D-myo-inositol 3-phosphate + ceramide-3 (C26) + 2 H+ in the mitochondrion. IPS phospholipase C (EC 3.1.4.-), encoded by ISC1. PMID 17880915, 18296751. model.S(606,488) curated (PR #222)
- H2O + inositol-P-ceramide D (C24) -> 1D-myo-inositol 3-phosphate + ceramide-4 (C24) + 2 H+ in the mitochondrion. IPS phospholipase C (EC 3.1.4.-), encoded by ISC1. PMID 17880915, 18296751. model.S(606,489) curated (PR #222)
- H2O + inositol-P-ceramide D (C26) -> 1D-myo-inositol 3-phosphate + ceramide-4 (C26) + 2 H+ in the mitochondrion. IPS phospholipase C (EC 3.1.4.-), encoded by ISC1. PMID 17880915, 18296751. model.S(606,490) curated (PR #222)
- H2O + mannosylinositol phosphorylceramide A (C24) -> ceramide-1 (C24) + mannose-1D-myo-inositol 1-phosphate in the mitochondrion. IPS phospholipase C (EC 3.1.4.-), encoded by ISC1. PMID 17880915, 18296751.
- H2O + mannosylinositol phosphorylceramide A (C26) -> ceramide-1 (C26) + mannose-1D-myo-inositol 1-phosphate in the mitochondrion. IPS phospholipase C (EC 3.1.4.-), encoded by ISC1. PMID 17880915, 18296751.
- H2O + mannosylinositol phosphorylceramide B' (C24) -> ceramide-2' (C24) + mannose-1D-myo-inositol 1-phosphate in the mitochondrion. IPS phospholipase C (EC 3.1.4.-), encoded by ISC1. PMID 17880915, 18296751.
- H2O + mannosylinositol phosphorylceramide B' (C26) -> ceramide-2' (C26) + mannose-1D-myo-inositol 1-phosphate in the mitochondrion. IPS phospholipase C (EC 3.1.4.-), encoded by ISC1. PMID 17880915, 18296751.
- H2O + mannosylinositol phosphorylceramide B (C24) -> ceramide-2 (C24) + mannose-1D-myo-inositol 1-phosphate in the mitochondrion. IPS phospholipase C (EC 3.1.4.-), encoded by ISC1. PMID 17880915, 18296751.
- H2O + mannosylinositol phosphorylceramide B (C26) -> ceramide-2 (C26) + mannose-1D-myo-inositol 1-phosphate in the mitochondrion. IPS phospholipase C (EC 3.1.4.-), encoded by ISC1. PMID 17880915, 18296751.
- H2O + mannosylinositol phosphorylceramide C (C24) -> ceramide-3 (C24) + mannose-1D-myo-inositol 1-phosphate in the mitochondrion. IPS phospholipase C (EC 3.1.4.-), encoded by ISC1. PMID 17880915, 18296751.
- H2O + mannosylinositol phosphorylceramide C (C26) -> ceramide-3 (C26) + mannose-1D-myo-inositol 1-phosphate in the mitochondrion. IPS phospholipase C (EC 3.1.4.-), encoded by ISC1. PMID 17880915, 18296751.
- H2O + mannosylinositol phosphorylceramide D (C24) -> ceramide-4 (C24) + mannose-1D-myo-inositol 1-phosphate in the mitochondrion. IPS phospholipase C (EC 3.1.4.-), encoded by ISC1. PMID 17880915, 18296751.
- H2O + mannosylinositol phosphorylceramide D (C26) -> ceramide-4 (C26) + mannose-1D-myo-inositol 1-phosphate in the mitochondrion. IPS phospholipase C (EC 3.1.4.-), encoded by ISC1. PMID 17880915, 18296751.
- H2O + inositol phosphomannosylinositol phosphoceramide A (C24) -> ceramide-1 (C24) + mannose-(1D-myo-inositol 1-phosphate)2 in the mitochondrion. IPS phospholipase C (EC 3.1.4.-), encoded by ISC1. PMID 17880915, 18296751.
- H2O + inositol phosphomannosylinositol phosphoceramide A (C26) -> ceramide-1 (C26) + mannose-(1D-myo-inositol 1-phosphate)2 in the mitochondrion. IPS phospholipase C (EC 3.1.4.-), encoded by ISC1. PMID 17880915, 18296751.
- H2O + inositol phosphomannosylinositol phosphoceramide B' (C24) -> ceramide-2' (C24) + mannose-(1D-myo-inositol 1-phosphate)2 in the mitochondrion. IPS phospholipase C (EC 3.1.4.-), encoded by ISC1. PMID 17880915, 18296751.
- H2O + inositol phosphomannosylinositol phosphoceramide B' (C26) -> ceramide-2' (C26) + mannose-(1D-myo-inositol 1-phosphate)2 in the mitochondrion. IPS phospholipase C (EC 3.1.4.-), encoded by ISC1. PMID 17880915, 18296751.
- H2O + inositol phosphomannosylinositol phosphoceramide B (C24) -> ceramide-2 (C24) + mannose-(1D-myo-inositol 1-phosphate)2 in the mitochondrion. IPS phospholipase C (EC 3.1.4.-), encoded by ISC1. PMID 17880915, 18296751.
- H2O + inositol phosphomannosylinositol phosphoceramide B (C26) -> ceramide-2 (C26) + mannose-(1D-myo-inositol 1-phosphate)2 in the mitochondrion. IPS phospholipase C (EC 3.1.4.-), encoded by ISC1. PMID 17880915, 18296751.
- H2O + inositol phosphomannosylinositol phosphoceramide C (C24) -> ceramide-3 (C24) + mannose-(1D-myo-inositol 1-phosphate)2 in the mitochondrion. IPS phospholipase C (EC 3.1.4.-), encoded by ISC1. PMID 17880915, 18296751.
- H2O + inositol phosphomannosylinositol phosphoceramide C (C26) -> ceramide-3 (C26) + mannose-(1D-myo-inositol 1-phosphate)2 in the mitochondrion. IPS phospholipase C (EC 3.1.4.-), encoded by ISC1. PMID 17880915, 18296751.
- H2O + inositol phosphomannosylinositol phosphoceramide D (C24) -> ceramide-4 (C24) + mannose-(1D-myo-inositol 1-phosphate)2 in the mitochondrion. IPS phospholipase C (EC 3.1.4.-), encoded by ISC1. PMID 17880915, 18296751.
- H2O + inositol phosphomannosylinositol phosphoceramide D (C26) -> ceramide-4 (C26) + mannose-(1D-myo-inositol 1-phosphate)2 in the mitochondrion. IPS phospholipase C (EC 3.1.4.-), encoded by ISC1. PMID 17880915, 18296751.
- H2O + inositol-P-ceramide A (C24) -> 1D-myo-inositol 1-phosphate + ceramide-1 (C24) + 2 H+ in the endoplasmic reticulum. IPS phospholipase C (EC 3.1.4.-), encoded by ISC1. PMID 11006294, 18296751. model.S(602,511) curated (PR #222)
- H2O + inositol-P-ceramide A (C26) -> 1D-myo-inositol 1-phosphate + ceramide-1 (C26) + 2 H+ in the endoplasmic reticulum. IPS phospholipase C (EC 3.1.4.-), encoded by ISC1. PMID 11006294, 18296751. model.S(602,512) curated (PR #222)
- H2O + inositol-P-ceramide B' (C24) -> 1D-myo-inositol 1-phosphate + ceramide-2' (C24) + 2 H+ in the endoplasmic reticulum. IPS phospholipase C (EC 3.1.4.-), encoded by ISC1. PMID 11006294, 18296751. model.S(602,513) curated (PR #222)
- H2O + inositol-P-ceramide B' (C26) -> 1D-myo-inositol 1-phosphate + ceramide-2' (C26) + 2 H+ in the endoplasmic reticulum. IPS phospholipase C (EC 3.1.4.-), encoded by ISC1. PMID 11006294, 18296751. model.S(602,514) curated (PR #222)
- H2O + inositol-P-ceramide B (C24) -> 1D-myo-inositol 1-phosphate + ceramide-2 (C24) + 2 H+ in the endoplasmic reticulum. IPS phospholipase C (EC 3.1.4.-), encoded by ISC1. PMID 11006294, 18296751. model.S(602,515) curated (PR #222)
- H2O + inositol-P-ceramide B (C26) -> 1D-myo-inositol 1-phosphate + ceramide-2 (C26) + 2 H+ in the endoplasmic reticulum. IPS phospholipase C (EC 3.1.4.-), encoded by ISC1. PMID 11006294, 18296751. model.S(602,516) curated (PR #222)
- H2O + inositol-P-ceramide C (C24) -> 1D-myo-inositol 1-phosphate + ceramide-3 (C24) + 2 H+ in the endoplasmic reticulum. IPS phospholipase C (EC 3.1.4.-), encoded by ISC1. PMID 11006294, 18296751. model.S(602,517) curated (PR #222)
- H2O + inositol-P-ceramide C (C26) -> 1D-myo-inositol 1-phosphate + ceramide-3 (C26) + 2 H+ in the endoplasmic reticulum. IPS phospholipase C (EC 3.1.4.-), encoded by ISC1. PMID 11006294, 18296751. model.S(602,518) curated (PR #222)
- H2O + inositol-P-ceramide D (C24) -> 1D-myo-inositol 1-phosphate + ceramide-4 (C24) + 2 H+ in the endoplasmic reticulum. IPS phospholipase C (EC 3.1.4.-), encoded by ISC1. PMID 11006294, 18296751. model.S(602,519) curated (PR #222)
- H2O + inositol-P-ceramide D (C26) -> 1D-myo-inositol 1-phosphate + ceramide-4 (C26) + 2 H+ in the endoplasmic reticulum. IPS phospholipase C (EC 3.1.4.-), encoded by ISC1. PMID 11006294, 18296751. model.S(602,520) curated (PR #222)
- H+ + L-serine + palmitoyl-CoA -> 3-ketosphinganine + carbon dioxide + coenzyme A in the endoplasmic reticulum. serine palmitotransferase (EC 2.3.1.50), encoded by LCB1 and SAC1 and LCB2 and ORM1 and ORM2 and TSC3. PMID 10713067, 18296751, 2066332, 8058731. model.S(602,761) curated (PR #222)
- 3-ketosphinganine + H+ + NADPH -> NADP(+) + sphinganine in the endoplasmic reticulum. 3-dehydrosphinganine reductase (EC 1.1.1.102), encoded by TSC10. PMID 18296751, 9804843. model.S(602,36) curated (PR #222)
- sphinganine + tetracosanoyl-CoA -> ceramide-1 (C24) + coenzyme A + H+ in the endoplasmic reticulum. ceramide-1 synthase (24C) (EC 2.3.1.24), encoded by LAC1 and LAG1 and LIP1. PMID 11387200, 15692566, 18296751.
- hexacosanoyl-CoA + sphinganine -> ceramide-1 (C26) + coenzyme A + H+ in the endoplasmic reticulum. ceramide-1 synthase (26C) (EC 2.3.1.24), encoded by LAC1 and LAG1 and LIP1. PMID 11387200, 15692566, 18296751. MetaNetX ID curated (PR #220) | alternative MetaNetX ID MNXR110315 (PR #220)
- H+ + NADPH + oxygen + sphinganine -> H2O + NADP(+) + phytosphingosine in the endoplasmic reticulum. phytosphingosine synthesis (EC 1.-.-.-), encoded by SUR2. PMID 18296751, 9368039. MetaNetX ID curated (PR #220) | alternative MetaNetX ID MNXR110321 (PR #220)
- ATP + sphinganine -> ADP + H+ + sphinganine 1-phosphate in the endoplasmic reticulum. sphingolipid long chain base kinase (sphinganine) (EC 2.7.1.91), encoded by LCB5 or LCB4. PMID 18296751, 9677363.
- sphinganine 1-phosphate -> hexadecanal + O-phosphoethanolamine in the endoplasmic reticulum. sphinganine phosphate lyase (EC 4.1.2.27), encoded by DPL1. PMID 18296751, 9334171.
- H2O + sphinganine 1-phosphate -> phosphate + sphinganine in the endoplasmic reticulum. sphingoid base-phosphate phosphatase (sphinganine 1-phosphatase) (EC 3.1.3.-), encoded by LCB3 or YSR3. PMID 18296751, 9353337, 9419344.
- H2O + NAD + 2-Propynal <-> 2 H+ + NADH + Propynoate in the cytoplasm. 2-Propyn-1-al:NAD+ oxidoreductase (EC 1.2.1.3), encoded by HFD1. added after new annotation (PR #142)
- H2O + NAD + 3alpha,7alpha-Dihydroxy-5beta-cholestan-26-al <-> 2 H+ + NADH + 3alpha,7alpha-Dihydroxy-5beta-cholestanate in the cytoplasm. 3alpha,7alpha-Dihydroxy-5beta-cholestan-26-al:NAD+ oxidoreductase (EC 1.2.1.3), encoded by HFD1. added after new annotation (PR #142)